887929.3 (emmamglass/ProbioticsAndWomensHealth): Selenocompound metabolism
Organism: Pseudoramibacter alactolyticus ATCC 23263
6 reactions and 15 genes.
The model file names no subsystems; reactions are grouped by the subsystem or pathway that their identifiers have in BiGG, VMH, KEGG or MetaCyc, so a group may be only a fragment of its pathway.
The model names genes by KEGG entries, such as nio:NITINOP_1277. These are probably homologs, not this organism's own genes.

reaction | equation | compartment | EC | gene rule | PMID
ATP:selenate adenylyltransferase | Selenate + ATP ⇌ PPi + Adenylylselenate | cytosol | 2.7.7.4 | nio:NITINOP_1277 or cad:Curi_c25190 or pde:Pden_4396 or alus:STSP2_00020 or gdj:Gdia_3126 or reb:XU06_00650 | -
Hydrogen selenide:NADP+ oxidoreductase | Selenite + 3 NADPH + 4 H+ ⇌ 3 H2O + 3 NADP + Selenide | cytosol | 1.8.1.-, 1.8.1.9 | git:C6V83_10585 or sali:L593_11230 or cso:CLS_36880 | -
methaneselenol:NADP+ oxidoreductase | Methylselenic acid + 2 NADPH + 3 H+ ⇌ Methaneselenol + 2 H2O + 2 NADP | cytosol | 1.8.1.9 | git:C6V83_10585 or sali:L593_11230 or cso:CLS_36880 | -
Selenomethionine methanethiol-lyase (deaminating) | Selenomethionine + H2O ⇌ Methaneselenol + NH3 + 2-Oxobutyrate | cytosol | 4.4.1.1, 4.4.1.11 | psos:POS17_3652 | -
Selenocystathionine L-homocysteine-lyase (deaminating) | Selenocystathionine + H2O ⇌ Selenohomocysteine + NH3 + Pyruvate | cytosol | 4.4.1.8 | meg:DKB62_07530 or ssg:Selsp_2205 or puf:UFO1_2651 or tta:Theth_1508 | -
5-methyltetrahydropteroyltri-L-glutamate:L-selenohomocysteine Se-methyltransferase | 5-Methyltetrahydropteroyltri-L-glutamate + Selenohomocysteine ⇌ Tetrahydropteroyltri-L-glutamate + Selenomethionine | cytosol | 2.1.1.13, 2.1.1.14 | elim:B2M23_08240 | -

Genes: nio:NITINOP_1277, cad:Curi_c25190, pde:Pden_4396, alus:STSP2_00020, gdj:Gdia_3126, reb:XU06_00650, git:C6V83_10585, sali:L593_11230, cso:CLS_36880, meg:DKB62_07530, ssg:Selsp_2205, puf:UFO1_2651, tta:Theth_1508, psos:POS17_3652, elim:B2M23_08240